Fructose and mannose metabolism in an organism or community that the file does not name
Subsystem of SRR9205972.asm1 (Gibbons-Lab/2021_microbiome_course_data), a genome-scale metabolic model of an organism or community that the file does not name. It holds 6 reactions and 4 genes.
The model file names no subsystems; reactions are grouped by the subsystem or pathway that their identifiers have in BiGG, VMH, KEGG or MetaCyc, so a group may be only a fragment of its pathway.

- ATP + D-Galactose => ADP + D-Galactose 6-phosphate + H+ in the cytosol. A6PAG, no gene assigned.
- CTP + D-Fructose 6-phosphate => CDP + D-Fructose 1,6-bisphosphate + H+ in the cytosol. CD6P, encoded by k141_3_105.
- D-Fructose 1-phosphate <=> Dihydroxyacetone phosphate + D-Glyceraldehyde in the cytosol. D Fructose 1 phosphate D glyceraldehyde 3 phosphate lyase (EC 4.1.2.13), encoded by k141_5_213.
- D-Fructose 6-phosphate + ITP => D-Fructose 1,6-bisphosphate + H+ + IDP in the cytosol. ID6P, encoded by k141_3_105.
- GTP + H+ + D-Mannose 1-phosphate => GDP-D-mannose + Diphosphate in the cytosol. Mannose 1 phosphate guanylyltransferase (EC 2.7.7.13), encoded by k141_19_15 or k141_61_1.
- D-Fructose 6-phosphate + UTP => D-Fructose 1,6-bisphosphate + H+ + UDP in the cytosol. UTP:D-fructose-6-phosphate 1-phosphotransferase EC:2.7.1.11, encoded by k141_3_105.